KBase model GCF_001482365.1: Purine metabolism
Organism: Kocuria flava
52 reactions and 46 genes.
The model file names no subsystems; reactions are grouped by the subsystem or pathway that their identifiers have in BiGG, VMH, KEGG or MetaCyc, so a group may be only a fragment of its pathway.

- ATP + AMP + H+ <-> 2 ADP in the cytosol. ATP:AMP phosphotransferase (EC 2.7.4.3), encoded by AS188_RS13940.
- H+ + 5'-Phosphoribosyl-4-carboxy-5-aminoimidazole -> CO2 + AIR in the cytosol. 1-(5-Phospho-D-ribosyl)-5-amino-4-imidazolecarboxylate carboxy-lyase (EC 4.1.1.21), encoded by (AS188_RS07150 and AS188_RS07155) or AS188_RS07155 or AS188_RS07150.
- H2O + dGMP -> Phosphate + Deoxyguanosine in the cytosol. 2'-Deoxyguanosine 5'-monophosphate phosphohydrolase (EC 3.1.3.5), encoded by AS188_RS10520 and AS188_RS10515.
- Phosphate + Deoxyguanosine <-> Guanine + deoxyribose-1-phosphate in the cytosol. Deoxyguanosine:orthophosphate ribosyltransferase (EC 2.4.2.1, 2.4.2.4), encoded by AS188_RS07955.
- Phosphate + Guanosine <-> Guanine + Ribose 1-phosphate in the cytosol. guanosine:phosphate alpha-D-ribosyltransferase (EC 2.4.2.1, 2.4.2.15), encoded by AS188_RS07955.
- PRPP + Guanine -> PPi + H+ + GMP in the cytosol. GMP:diphosphate 5-phospho-alpha-D-ribosyltransferase (EC 2.4.2.22, 2.4.2.7, 2.4.2.8), encoded by AS188_RS06020 or AS188_RS01625.
- H2O + GMP -> Phosphate + Guanosine in the cytosol. Guanosine 5'-monophosphate phosphohydrolase (EC 3.1.3.5), encoded by AS188_RS10520 and AS188_RS10515.
- ATP + H+ + GMP <-> ADP + GDP in the cytosol. ATP:GMP phosphotransferase (EC 2.7.4.8), encoded by AS188_RS11130.
- H2O + H+ + Guanine -> NH3 + XAN in the cytosol. Guanine aminohydrolase (EC 3.5.4.3), encoded by AS188_RS00510.
- H2O + NAD + HYXN <-> NADH + H+ + XAN in the cytosol. hypoxanthine:NAD+ oxidoreductase (EC 1.17.1.4), encoded by AS188_RS00530 or AS188_RS00535 or AS188_RS00535.
- H2O + NAD + XAN -> NADH + H+ + Urate in the cytosol. xanthine:NAD+ oxidoreductase (EC 1.1.1.204, 1.17.1.4), encoded by AS188_RS00535 and AS188_RS00530.
- PRPP + XAN -> PPi + H+ + XMP in the cytosol. XMP:pyrophosphate phosphoribosyltransferase (EC 2.4.2.22, 2.4.2.8), encoded by AS188_RS06020 or AS188_RS01625.
- H2O + ATP + L-Glutamine + XMP -> PPi + AMP + L-Glutamate + 3 H+ + GMP in the cytosol. Xanthosine-5'-phosphate:L-glutamine amido-ligase (AMP-forming) (EC 6.3.5.2), encoded by AS188_RS13700.
- H2O + XMP -> Phosphate + Xanthosine in the cytosol. Xanthosine 5'-phosphate phosphohydrolase (EC 3.1.3.5), encoded by AS188_RS10520 and AS188_RS10515.
- Phosphate + Xanthosine <-> XAN + Ribose 1-phosphate in the cytosol. Xanthosine:orthophosphate ribosyltransferase (EC 2.4.2.-, 2.4.2.1), encoded by AS188_RS07955.
- Phosphate + Inosine <-> HYXN + Ribose 1-phosphate in the cytosol. inosine:phosphate alpha-D-ribosyltransferase (EC 2.4.2.1, 2.4.2.15), encoded by AS188_RS07955.
- PRPP + HYXN -> PPi + H+ + IMP in the cytosol. IMP:diphosphate phospho-D-ribosyltransferase (EC 2.4.2.8), encoded by AS188_RS06020.
- GTP + L-Aspartate + IMP -> Phosphate + GDP + 2 H+ + Adenylosuccinate in the cytosol. IMP:L-aspartate ligase (GDP-forming) (EC 6.3.4.4), encoded by AS188_RS01245.
- Adenylosuccinate <-> AMP + Fumarate in the cytosol. N6-(1,2-dicarboxyethyl)AMP AMP-lyase (fumarate-forming) (EC 4.3.2.2), encoded by AS188_RS00110.
- SAICAR <-> H+ + Fumarate + AICAR in the cytosol. 1-(5'-Phosphoribosyl)-5-amino-4-(N-succinocarboxamide)-imidazole AMP-lyase (EC 4.3.2.2), encoded by AS188_RS00110.
- 10-Formyltetrahydrofolate + AICAR <-> Tetrahydrofolate + FAICAR in the cytosol. 10-Formyltetrahydrofolate:5'-phosphoribosyl-5-amino-4-imidazolecarboxamide formyltransferase (EC 2.1.2.3), encoded by AS188_RS06865.
- 10-Formyltetrahydrofolate + GAR <-> H+ + Tetrahydrofolate + N-Formyl-GAR in the cytosol. 10-Formyltetrahydrofolate:5'-phosphoribosylglycinamide formyltransferase (EC 2.1.2.2), encoded by AS188_RS06860.
- H2O + ATP + L-Glutamine + N-Formyl-GAR -> ADP + Phosphate + L-Glutamate + H+ + 5'-Phosphoribosylformylglycinamidine in the cytosol. 5'-Phosphoribosylformylglycinamide:L-glutamine amido-ligase (ADP-forming) (EC 6.3.5.3), encoded by AS188_RS00665 and AS188_RS00670 and AS188_RS00675.
- ATP + 5'-Phosphoribosylformylglycinamidine -> ADP + Phosphate + H+ + AIR in the cytosol. 2-(Formamido)-N1-(5-phosphoribosyl)acetamidine cyclo-ligase (ADP-forming) (EC 6.3.3.1), no gene assigned.
- H2O + IMP <-> FAICAR in the cytosol. IMP 1,2-hydrolase (decyclizing) (EC 2.1.2.3, 3.5.4.10), encoded by AS188_RS06865.
- H2O + IMP -> Phosphate + Inosine in the cytosol. Inosine 5'-monophosphate phosphohydrolase (EC 3.1.3.5, 3.1.3.99), encoded by AS188_RS10520 and AS188_RS10515.
- H2O + NAD + IMP <-> NADH + H+ + XMP in the cytosol. IMP:NAD+ oxidoreductase (EC 1.1.1.205), encoded by AS188_RS13720 and AS188_RS12885.
- Phosphate + Deoxyinosine <-> HYXN + deoxyribose-1-phosphate in the cytosol. Deoxyinosine:orthophosphate ribosyltransferase (EC 2.4.2.1, 2.4.2.4), encoded by AS188_RS07955.
- Phosphate + Deoxyadenosine <-> Adenine + deoxyribose-1-phosphate in the cytosol. Deoxyadenosine:orthophosphate ribosyltransferase (EC 2.4.2.1), encoded by AS188_RS07955.
- PRPP + Adenine -> PPi + AMP + H+ in the cytosol. AMP:diphosphate phospho-D-ribosyltransferase (EC 2.4.2.7, 2.4.2.8), encoded by AS188_RS08670.
- Phosphate + Adenosine <-> Adenine + Ribose 1-phosphate in the cytosol. Adenosine:phosphate alpha-D-ribosyltransferase (EC 2.4.2.1), encoded by AS188_RS07955.
- 5-Hydroxy-2-oxo-4-ureido-2,5-dihydro-1H-imidazole-5-carboxylate -> CO2 + (R)-Allantoin in the cytosol. rxn04457, no gene assigned.
- H2O + L-Glutamine + PRPP -> PPi + L-Glutamate + H+ + 5-Phosphoribosylamine in the cytosol. 5-phosphoribosylamine:diphosphate phospho-alpha-D-ribosyltransferase (glutamate-amidating) (EC 2.4.2.14), encoded by AS188_RS15030.
- ATP + Glycine + 5-Phosphoribosylamine -> ADP + Phosphate + H+ + GAR in the cytosol. 5-Phospho-D-ribosylamine:glycine ligase (ADP-forming) (EC 6.3.4.13), encoded by AS188_RS15010.
- ATP + GDP <-> ADP + GTP in the cytosol. ATP:GDP phosphotransferase (EC 2.7.4.6), encoded by AS188_RS11925.
- H2O + AMP -> Phosphate + Adenosine in the cytosol. Adenosine 5'-monophosphate phosphohydrolase (EC 3.1.3.5), encoded by AS188_RS10520 and AS188_RS10515.
- H2O + H+ + Adenosine -> NH3 + Inosine in the cytosol. Adenosine aminohydrolase (EC 3.5.4.4), encoded by AS188_RS08845 and AS188_RS07000.
- ATP + H+ + dGMP <-> ADP + dGDP in the cytosol. ATP:(d)GMP phosphotransferase (EC 2.7.4.12, 2.7.4.8), encoded by AS188_RS11130.
- ATP + dGDP <-> ADP + dGTP in the cytosol. ATP:dGDP phosphotransferase (EC 2.7.4.6), encoded by AS188_RS11925.
- ATP + L-Aspartate + 5'-Phosphoribosyl-4-carboxy-5-aminoimidazole -> ADP + Phosphate + H+ + SAICAR in the cytosol. 1-(5-Phosphoribosyl)-5-amino-4-carboxyimidazole:L-aspartate ligase (ADP-forming) (EC 6.3.2.6), encoded by AS188_RS15005.
- ATP + IDP <-> ADP + ITP in the cytosol. ATP:IDP phosphotransferase (EC 2.7.4.6), encoded by AS188_RS11925.
- H2O + ADPribose -> AMP + 2 H+ + ribose-5-phosphate in the cytosol. ADPribose ribophosphohydrolase (EC 3.6.1.-, 3.6.1.13, 3.6.1.21), encoded by AS188_RS00570 and AS188_RS08745.
- ADP + trdrd -> H2O + dADP + trdox in the cytosol. 2'-Deoxyadenosine 5'-diphosphate:oxidized-thioredoxin 2'-oxidoreductase (EC 1.17.4.1), encoded by AS188_RS11595 and AS188_RS11600 and AS188_RS11605.
- ATP + H+ + dAMP <-> ADP + dADP in the cytosol. ATP:dAMP phosphotransferase (EC 2.7.4.11, 2.7.4.3), encoded by AS188_RS13940.
- ATP + dADP <-> ADP + dATP in the cytosol. ATP:dADP phosphotransferase (EC 2.7.4.6), encoded by AS188_RS11925.
- ATP + Sulfate <-> PPi + APS in the cytosol. ATP:sulfate adenylyltransferase (EC 2.7.7.4), encoded by AS188_RS01520 or AS188_RS01515.
- ATP + GTP <-> AMP + 2 H+ + Guanosine 5'-triphosphate,3'-diphosphate in the cytosol. ATP:GTP 3'-diphosphotransferase (EC 2.7.6.5), encoded by AS188_RS11300.
- ATP -> PPi + H+ + cAMP in the cytosol. ATP diphosphate-lyase (cyclizing; 3',5'-cyclic-AMP-forming) (EC 4.6.1.1), encoded by (AS188_RS08040 and AS188_RS05375) or (AS188_RS08040 and AS188_RS05375).
- H2O + 2 H+ + Urea -> CO2 + 2 NH3 in the cytosol. Urea amidohydrolase (EC 3.5.1.5), encoded by (AS188_RS00985 and AS188_RS00980 and AS188_RS00990) or (AS188_RS00965 and AS188_RS00960 and AS188_RS00970 and AS188_RS00975).
- H2O + dAMP -> Phosphate + Deoxyadenosine in the cytosol. 2'-Deoxyadenosine 5'-monophosphate phosphohydrolase (EC 3.1.3.5), encoded by AS188_RS10520 and AS188_RS10515.
- H2O + H+ + Deoxyadenosine -> NH3 + Deoxyinosine in the cytosol. Deoxyadenosine aminohydrolase (EC 3.5.4.4), encoded by AS188_RS08845 and AS188_RS07000.
- GDP + trdrd -> H2O + dGDP + trdox in the cytosol. 2'-Deoxyguanosine 5'-diphosphate:oxidized-thioredoxin 2'-oxidoreductase (EC 1.17.4.1), encoded by AS188_RS11595 and AS188_RS11600 and AS188_RS11605.